Purine and Pyrimidine Biosynthesis in an organism or community that the file does not name
Subsystem of SRR9274944.asm1 (Gibbons-Lab/2021_microbiome_course_data), a genome-scale metabolic model of an organism or community that the file does not name. It holds 29 reactions and 31 genes.
The model file names no subsystems; reactions are grouped by the subsystem or pathway that their identifiers have in BiGG, VMH, KEGG or MetaCyc, so a group may be only a fragment of its pathway.

1. Adenylosuccinate synthase, EC 6.3.4.4
   L-Aspartate + GTP + IMP => N6-(1,2-Dicarboxyethyl)-AMP + GDP + 2 H+ + Phosphate  (cytosol)
   Genes: k141_16_91

2. Adenylsuccinate lyase, EC 4.3.2.2
   N6-(1,2-Dicarboxyethyl)-AMP <=> AMP + Fumarate  (cytosol)
   Genes: k141_25_121 or k141_28_22

3. Adenylosuccinate lyase, EC 4.3.2.2
   (S)-2-[5-Amino-1-(5-phospho-D-ribosyl)imidazole-4-carboxamido]succinate <=> 5-Amino-1-(5-Phospho-D-ribosyl)imidazole-4-carboxamide + Fumarate  (cytosol)
   Genes: k141_25_121 or k141_28_22

4. Phosphoribosylaminoimidazolecarboxamide formyltransferase, EC 2.1.2.3
   10-Formyltetrahydrofolate + 5-Amino-1-(5-Phospho-D-ribosyl)imidazole-4-carboxamide <=> 5-Formamido-1-(5-phospho-D-ribosyl)imidazole-4-carboxamide + 5,6,7,8-Tetrahydrofolate  (cytosol)
   Genes: k141_18_217

5. IMP cyclohydrolase, EC 2.1.2.3, 3.5.4.10
   H2O + IMP <=> 5-Formamido-1-(5-phospho-D-ribosyl)imidazole-4-carboxamide  (cytosol)
   Genes: k141_18_217

6. Phosphoribosylglycinamide formyltransferase, EC 2.1.2.2
   10-Formyltetrahydrofolate + N1-(5-Phospho-D-ribosyl)glycinamide <=> N2-Formyl-N1-(5-phospho-D-ribosyl)glycinamide + H+ + 5,6,7,8-Tetrahydrofolate  (cytosol)
   Genes: k141_25_151 or k141_25_157 or k141_25_158

7. Phosphoribosylformylglycinamidine synthase, EC 6.3.5.3
   ATP + N2-Formyl-N1-(5-phospho-D-ribosyl)glycinamide + L-Glutamine + H2O => ADP + 2-(Formamido)-N1-(5-phospho-D-ribosyl)acetamidine + L-Glutamate + 2 H+ + Phosphate  (cytosol)
   Genes: k141_25_153

8. Phosphoribosylaminoimidazole synthase, EC 6.3.3.1
   ATP + 2-(Formamido)-N1-(5-phospho-D-ribosyl)acetamidine => ADP + 5-amino-1-(5-phospho-D-ribosyl)imidazole + H+ + Phosphate  (cytosol)
   Genes: k141_25_157 or k141_25_158

9. Phosphoribosylaminoimidazole carboxylase, EC 6.3.4.18
   5-amino-1-(5-phospho-D-ribosyl)imidazole + ATP + Bicarbonate => 5-phosphoribosyl-5-carboxyaminoimidazole + ADP + H+ + Phosphate  (cytosol)
   Genes: k141_25_161 or k141_25_162

10. Phosphoribosylaminoimidazole carboxylase (mutase rxn), EC 5.4.99.18
   5-amino-1-(5-phospho-D-ribosyl)imidazole-4-carboxylate <=> 5-phosphoribosyl-5-carboxyaminoimidazole  (cytosol)
   Genes: k141_25_162

11. Fumarate dependent DHORD, EC 1.3.98.1
   (S)-Dihydroorotate + Fumarate => Orotate + Succinate  (cytosol)
   Genes: k141_23_38

12. Orotate phosphoribosyltransferase, EC 2.4.2.10
   Orotidine 5'-phosphate + Diphosphate <=> Orotate + 5-Phospho-alpha-D-ribose 1-diphosphate  (cytosol)
   Genes: k141_18_172

13. Glutamine phosphoribosyldiphosphate amidotransferase, EC 2.4.2.14
   L-Glutamine + H2O + 5-Phospho-alpha-D-ribose 1-diphosphate => L-Glutamate + Diphosphate + 5-Phospho-beta-D-ribosylamine  (cytosol)
   Genes: k141_25_156

14. Phosphoribosylglycinamide synthase, EC 6.3.4.13
   ATP + Glycine + 5-Phospho-beta-D-ribosylamine <=> ADP + N1-(5-Phospho-D-ribosyl)glycinamide + H+ + Phosphate  (cytosol)
   Genes: k141_25_157 or k141_25_158

15. GAR transformylase-T, EC 2.1.2.-
   ATP + Formate + N1-(5-Phospho-D-ribosyl)glycinamide => ADP + N2-Formyl-N1-(5-phospho-D-ribosyl)glycinamide + H+ + Phosphate  (cytosol)
   Genes: k141_25_151

16. Aspartate carbamoyltransferase, EC 2.1.3.2
   L-Aspartate + Carbamoyl phosphate => N-Carbamoyl-L-aspartate + H+ + Phosphate  (cytosol)
   Genes: k141_18_166 or k141_25_140

17. Dihydroorotase, EC 3.5.2.3
   (S)-Dihydroorotate + H2O <=> N-Carbamoyl-L-aspartate + H+  (cytosol)
   Genes: k141_18_166 or k141_18_168

18. CTP synthase (glutamine), EC 6.3.4.2
   ATP + L-Glutamine + H2O + UTP => ADP + CTP + L-Glutamate + 2 H+ + Phosphate  (cytosol)
   Genes: k141_18_113

19. Dihydoorotic acid dehydrogenase (quinone8)
   (S)-Dihydroorotate + Ubiquinone-8 => Orotate + Ubiquinol-8  (cytosol)
   Genes: k141_18_171 or k141_23_38

20. Dihydroorotic acid (menaquinone-8)
   (S)-Dihydroorotate + Menaquinone 8 => Menaquinol 8 + Orotate  (cytosol)
   Genes: k141_18_171 or k141_23_38 or (k141_18_170 and k141_18_171)

21. Dihydoorotic acid dehydrogenase  irreversible, EC 1.3.99.11
   (S)-Dihydroorotate + O2 => Hydrogen peroxide + Orotate  (cytosol)
   Genes: k141_18_171

22. IMP dehydrogenase, EC 1.1.1.205
   H2O + IMP + NAD+ => H+ + NADH + Xanthosine 5'-phosphate  (cytosol)
   Genes: k141_18_183 or k141_25_226 or (k141_18_183 and k141_25_226)

23. GMP synthase, EC 6.3.5.2
   ATP + Ammonium + Xanthosine 5'-phosphate => AMP + GMP + 2 H+ + Diphosphate  (cytosol)
   Genes: k141_10_179 or k141_18_89

24. Guanylate kinase  GMPdATP, EC 2.7.4.8
   DATP + GMP <=> DADP + GDP  (cytosol)
   Genes: k141_25_138

25. GMP synthase, EC 6.3.5.2
   ATP + L-Glutamine + H2O + Xanthosine 5'-phosphate => AMP + L-Glutamate + GMP + 2 H+ + Diphosphate  (cytosol)
   Genes: k141_10_179 or k141_18_89

26. Orotidine-5'-phosphate decarboxylase, EC 4.1.1.23
   H+ + Orotidine 5'-phosphate => CO2 + UMP  (cytosol)
   Genes: k141_18_169 or k141_18_172 or k141_25_139

27. Phosphoribosylaminoimidazolesuccinocarboxamide synthase, EC 6.3.2.6
   5-amino-1-(5-phospho-D-ribosyl)imidazole-4-carboxylate + L-Aspartate + ATP => (S)-2-[5-Amino-1-(5-phospho-D-ribosyl)imidazole-4-carboxamido]succinate + ADP + H+ + Phosphate  (cytosol)
   Genes: k141_25_152

28. YUMP synthetase
   Alpha-D-Ribose 5-phosphate + Uracil <=> H2O + Pseudouridine 5 phosphate  (cytosol)
   Genes: k141_10_35 or k141_18_220 or k141_25_200 or (k141_18_220 and k141_28_306)

29. MNXR70450
   H2O + NAD+ + Uracil <=> Barbiturate + H+ + NADH  (cytosol)

Genes: k141_25_121, k141_28_22, k141_16_91, k141_18_217, k141_25_161, k141_25_162, k141_18_166, k141_25_140, k141_18_113, k141_18_171, k141_23_38, k141_18_170, k141_18_168, k141_25_151, k141_25_157, k141_25_158, k141_25_138, k141_25_156, k141_10_179, k141_18_89, k141_18_183, k141_25_226, k141_18_169, k141_18_172, k141_25_139, k141_25_152, k141_25_153, k141_10_35, k141_18_220, k141_25_200, k141_28_306